Fatty acid biosynthesis in Bacteroides uniformis
Subsystem of Bacteroides_uniformis (ChildrenGutMicrobialGEMs), a genome-scale metabolic model of Bacteroides uniformis. It holds 26 reactions.

reaction | equation | compartment | EC | gene rule | PMID
rxn05328: Hexadecanoyl-[acyl-carrier protein]:malonyl-CoA | H+ + NADH + (2E)-Hexadecenoyl-[acp] -> NAD + hexadecanoyl-acp | cyrosol | 1.3.1.9 | - | -
rxn05341: (3R)-3-Hydroxyoctanoyl-[acyl-carrier-protein]:NADP+ oxidoreductase | NADP + (R)-3-Hydroxyoctanoyl-[acyl-carrier protein] <-> H+ + NADPH + 3-oxooctanoyl-acp | cyrosol | 1.1.1.100 | - | -
rxn05324: Dodecanoyl-[acyl-carrier protein]:malonyl-CoA | H+ + NADH + (2E)-Dodecenoyl-[acp] -> NAD + Dodecanoyl-ACP | cyrosol | 1.3.1.9 | - | -
rxn05345: dodecanoyl-[acyl-carrier-protein]:malonyl-[acyl-carrier-protein] | H+ + Malonyl-acyl-carrierprotein- + Dodecanoyl-ACP -> CO2 + ACP + 3-oxotetradecanoyl-acp | cyrosol | 2.3.1.179 | - | -
rxn05342: (3R)-3-Hydroxytetradecanoyl-[acyl-carrier-protein]:NADP+ | HMA + NADP <-> H+ + NADPH + 3-oxotetradecanoyl-acp | cyrosol | 1.1.1.100 | - | -
rxn05465: malonyl-ACP:[acyl-carrier-protein] transferase | ACP + Malonyl-CoA <-> CoA + Malonyl-acyl-carrierprotein- | cyrosol | 2.3.1.0 | - | -
rxn05346: butyryl-[acyl-carrier protein]:malonyl-[acyl-carrier-protein] | H+ + Malonyl-acyl-carrierprotein- + Butyryl-ACP -> CO2 + ACP + 3-Oxohexanoyl-[acp] | cyrosol | 2.3.1.179 | - | -
rxn05337: (3R)-3-Hydroxyhexanoyl-[acyl-carrier-protein]:NADP+ oxidoreductase | NADP + D-3-Hydroxyhexanoyl-[acp] <-> H+ + NADPH + 3-Oxohexanoyl-[acp] | cyrosol | 1.1.1.100 | - | -
rxn05349: acetyl-CoA:[acyl-carrier-protein] S-acetyltransferase | ACP + Acetyl-CoA <-> CoA + Acetyl-ACP | cyrosol | 2.3.1.179 | - | -
rxn05347: Acyl-[acyl-carrier-protein]:malonyl-[acyl-carrier-protein] | H+ + Malonyl-acyl-carrierprotein- + Acetyl-ACP -> CO2 + ACP + Acetoacetyl-ACP | cyrosol | 2.3.1.179 | - | -
rxn05339: (3R)-3-Hydroxybutanoyl-[acyl-carrier protein]:NADP+ oxidoreductase | NADP + (R)-3-Hydroxybutanoyl-[acyl-carrier protein] <-> H+ + NADPH + Acetoacetyl-ACP | cyrosol | 1.1.1.100 | - | -
rxn05350: hexanoyl-[acyl-carrier protein]:malonyl-[acyl-carrier-protein] | H+ + Malonyl-acyl-carrierprotein- + Hexanoyl-ACP -> CO2 + ACP + 3-oxooctanoyl-acp | cyrosol | 2.3.1.179 | - | -
rxn05348: Decanoyl-[acyl-carrier protein]:malonyl-[acyl-carrier-protein] | H+ + Malonyl-acyl-carrierprotein- + Decanoyl-ACP -> CO2 + ACP + 3-oxododecanoyl-acp | cyrosol | 2.3.1.179 | - | -
rxn05340: (3R)-3-Hydroxydodecanoyl-[acyl-carrier-protein]:NADP+ oxidoreductase | NADP + D-3-Hydroxydodecanoyl-[acp] <-> H+ + NADPH + 3-oxododecanoyl-acp | cyrosol | 1.1.1.100 | - | -
rxn05344: Tetradecanoyl-[acyl-carrier protein]:malonyl-[acyl-carrier-protein] | H+ + Malonyl-acyl-carrierprotein- + Myristoyl-ACP -> CO2 + ACP + 3-oxohexadecanoyl-acp | cyrosol | 2.3.1.179 | - | -
rxn05336: (3R)-3-Hydroxypalmitoyl-[acyl-carrier-protein]:NADP+ oxidoreductase | NADP + R-3-hydroxypalmitoyl-acyl-carrierprotein- <-> H+ + NADPH + 3-oxohexadecanoyl-acp | cyrosol | 1.1.1.100 | - | -
rxn05343: Octanoyl-[acyl-carrier protein]:malonyl-[acyl-carrier-protein] | H+ + Malonyl-acyl-carrierprotein- + Octanoyl-ACP -> CO2 + ACP + 3-oxodecanoyl-acp | cyrosol | 2.3.1.179 | - | -
rxn05338: (3R)-3-Hydroxydecanoyl-[acyl-carrier-protein]:NADP+ oxidoreductase | NADP + (R)-3-Hydroxydecanoyl-[acyl-carrier protein] <-> H+ + NADPH + 3-oxodecanoyl-acp | cyrosol | 1.1.1.100 | - | -
rxn05322: Butyryl-[acyl-carrier protein]:malonyl-CoA | H+ + NADH + But-2-enoyl-[acyl-carrier protein] -> NAD + Butyryl-ACP | cyrosol | 1.3.1.9 | - | -
rxn05325: Octanoyl-[acyl-carrier protein]:malonyl-CoA | H+ + NADH + (2E)-Octenoyl-[acp] -> NAD + Octanoyl-ACP | cyrosol | 1.3.1.9 | - | -
rxn05323: Tetradecanoyl-[acyl-carrier protein]:malonyl-CoA | NAD + Myristoyl-ACP <-> H+ + NADH + (2E)-Tetradecenoyl-[acp] | cyrosol | 1.3.1.9 | - | -
rxn05335: (3R)-3-Hydroxypalmitoyl-[acyl-carrier-protein] hydro-lyase | H2O + (2E)-Tetradecenoyl-[acp] -> HMA | cyrosol | 2.3.1.85 | unknown gene | -
rxn00533: Acetyl-CoA:carbon-dioxide ligase (ADP-forming) | ATP + H2CO3 + Acetyl-CoA <-> H+ + ADP + Phosphate + Malonyl-CoA | cyrosol | 6.4.1.2 | - | -
rxn05326: Hexanoyl-[acyl-carrier protein]:malonyl-CoA | H+ + NADH + (2E)-Hexenoyl-[acp] -> NAD + Hexanoyl-ACP | cyrosol | 1.3.1.9 | - | -
rxn00947: Palmitate:CoA ligase (AMP-forming) | H+ + ATP + CoA + Palmitate -> PPi + AMP + Palmitoyl-CoA | cyrosol | 6.2.1.3 | - | -
rxn05327: Decanoyl-[acyl-carrier protein]:malonyl-CoA | H+ + NADH + (2E)-Decenoyl-[acp] -> NAD + Decanoyl-ACP | cyrosol | 1.3.1.9 | - | -